One subsystem of SRR9220176.asm1 (Gibbons-Lab/2021_microbiome_course_data), a genome-scale metabolic model of an organism or community that the file does not name: 9 reactions and 7 genes.
The model file names no subsystems; reactions are grouped by the subsystem or pathway that their identifiers have in BiGG, VMH, KEGG or MetaCyc, so a group may be only a fragment of its pathway.

1. 6-phospho-beta-galactosidase
   H2O + Lactose-6-phosphate ⇌ D-Galactose 6-phosphate + Beta-D-Glucose  (cytosol)
   Genes: k141_17_15

2. ATP D-glucose 6-phosphotransferase
   ATP + Beta-D-Glucose → ADP + Beta D glucose 6 phosphate + H+  (cytosol)
   Genes: k141_142_10

3. Arbutin 6-phosphate glucohydrolase
   Arbutin 6-phosphate + H2O → Beta D glucose 6 phosphate + Hydroquinone  (cytosol)
   Genes: k141_17_15

4. N-acetyl-D-mannosamine kinase
   N-Acetyl-D-mannosamine + ATP → N-Acetyl-D-mannosamine 6-phosphate + ADP + H+  (cytosol)
   Genes: k141_142_11

5. Aldose 1-epimerase, EC 5.1.3.3
   Alpha D-glucose ⇌ D-Glucose  (cytosol)
   Genes: k141_25_13

6. Hexokinase (D-glucose:ATP)
   ATP + D-Glucose → ADP + D-Glucose 6-phosphate + H+  (cytosol)
   Genes: k141_142_10

7. Hexokinase (D-fructose:ATP)
   ATP + D-Fructose → ADP + D-Fructose 6-phosphate + H+  (cytosol)
   Genes: k141_259_17

8. Myo-inositol 3-phosphatase
   H2O + 1D-myo-Inositol 3-phosphate → Myo-Inositol + Phosphate  (cytosol)
   Genes: k141_31_6

9. Tagatose-6-phosphate kinase
   ATP + D-Tagatose 6-phosphate → ADP + D-Tagatose 1,6-biphosphate + H+  (cytosol)
   Genes: k141_217_11

Subsystem: Carbohydrate Metabolism